One subsystem of 777.26 (emmamglass/PATHGENN), a genome-scale metabolic model of Coxiella burnetii: 7 reactions and 6 genes.
The model file names no subsystems; reactions are grouped by the subsystem or pathway that their identifiers have in BiGG, VMH, KEGG or MetaCyc, so a group may be only a fragment of its pathway.
Gene identifiers with a prefix, such as achr:C2U31_11105, appear to be sequence matches in KEGG and can belong to other species.

- Propionate + ATP <=> Propionyl phosphate + ADP in the cytosol. ATP:propanoate phosphotransferase (EC 2.7.2.1, 2.7.2.15), encoded by achr:C2U31_11105.
- Methylisocitrate <=> Pyruvate + Succinate in the cytosol. (2S,3R)-3-Hydroxybutane-1,2,3-tricarboxylate pyruvate-lyase (EC 4.1.3.30), encoded by cbu:CBU_0771.
- ATP + Propionate => Propionyladenylate + PPi in the cytosol. ATP:propanoate adenyltransferase (EC 6.2.1.1, 6.2.1.17), encoded by pob:LPB03_14130.
- CoA + Propionyladenylate <=> AMP + H+ + Propionyl-CoA in the cytosol. Propionyladenylate:Coa Propionyltransferase (EC 6.2.1.1, 6.2.1.17), encoded by pob:LPB03_14130.
- H2O + Oxaloacetate + Propionyl-CoA => CoA + H+ + 2-Methylcitrate in the cytosol. Propanoyl-Coa:Oxaloacetate C-Propanoyltransferase (EC 2.3.3.5, 4.1.3.31), encoded by cbs:COXBURSA331_A1176.
- 2-Methylcitrate <=> cis-2-Methylaconitate + H2O in the cytosol. 2-Hydroxybutane-1,2,3-tricarboxylate hydro-lyase (EC 4.2.1.79), encoded by cbu:CBU_0912.
- Glycerone-phosphate => 2-Oxopropanal + Phosphate in the cytosol. Glycerone-Phosphate Phosphate-Lyase (Methylglyoxal-Forming) (EC 4.2.3.3), encoded by cbs:COXBURSA331_A1097.

Subsystem: Propanoate metabolism